One subsystem of AGORA2 Acinetobacter radioresistens SK82, a genome-scale metabolic model of Acinetobacter radioresistens SK82, version 2.01: 4 reactions and 2 genes.

1. Coniferyl aldehyde:NADP oxidoreductase
   Coniferaldehyde + Water + Nicotinamide adenine dinucleotide phosphate ⇌ Ferulate + 2 proton + Nicotinamide adenine dinucleotide phosphate - reduced  (cytosol)
   Genes: WP_005015775.1 or ACIRA0001_RS04005

2. Coniferyl aldehyde:NAD oxidoreductase
   Coniferaldehyde + Water + Nicotinamide adenine dinucleotide ⇌ Ferulate + 2 proton + Nicotinamide adenine dinucleotide - reduced  (cytosol)
   Genes: ACIRA0001_RS04005 or WP_005015775.1

3. sinapoyl aldehyde:NADP oxidoreductase
   Water + Nicotinamide adenine dinucleotide phosphate + Sinapaldehyde ⇌ 2 proton + Nicotinamide adenine dinucleotide phosphate - reduced + Sinapate  (cytosol)
   Genes: ACIRA0001_RS04005 or WP_005015775.1

4. sinapoyl aldehyde:NAD oxidoreductase
   Water + Nicotinamide adenine dinucleotide + Sinapaldehyde ⇌ 2 proton + Nicotinamide adenine dinucleotide - reduced + Sinapate  (cytosol)
   Genes: WP_005015775.1 or ACIRA0001_RS04005

Subsystem: Phenylpropanoid biosynthesis